One subsystem of AGORA2 Escherichia coli EC1738, a genome-scale metabolic model of Escherichia coli EC1738, version 2.01: 20 reactions and 26 genes.

- L-aspartate + Water + O2 -> Hydrogen peroxide + Ammonium + Oxaloacetate in the cytosol. L-aspartate oxidase (EC 1.4.3.16), encoded by ECEC1738_RS08940 or WP_001094279.1.
- L-aspartate + Fumarate -> proton + Iminoaspartate + Succinate in the cytosol. L-aspartate oxidase (EC 1.4.3.16), no gene assigned.
- Dihydroxyacetone phosphate + Iminoaspartate -> 2 Water + hydrogenphosphate + quinolinate(2-) in the cytosol. quinolinate synthase (EC 4.1.99.-), encoded by 1005535.3.942.peg.
- 2 proton + 5-Phospho-alpha-D-ribose 1-diphosphate + quinolinate(2-) -> Carbon dioxide + Nicotinate D-ribonucleotide + Diphosphate in the cytosol. Nicotinate-Nucleotide Diphosphorylase (Carboxylating) (EC 2.4.2.19), encoded by 1005535.3.341.peg.
- ATP + proton + Nicotinate D-ribonucleotide -> Deamino-NAD+ + Diphosphate in the cytosol. Nicotinate-Nucleotide Adenylyltransferase (EC 2.7.7.1, 2.7.7.18), encoded by 1005535.3.5438.peg.
- ATP + Deamino-NAD+ + Ammonium -> AMP + proton + Nicotinamide adenine dinucleotide + Diphosphate in the cytosol. NAD synthase (nh3) (EC 6.3.1.5, 6.3.5.1), encoded by 1005535.3.2528.peg.
- ATP + Deamino-NAD+ + L-glutamine + Water -> AMP + L-glutamate + proton + Nicotinamide adenine dinucleotide + Diphosphate in the cytosol. NAD Synthase (Glutamine-Hydrolysing) (EC 6.3.5.1), encoded by WP_000970087.1.
- 5,6-Dimethylbenzimidazole + Nicotinate D-ribonucleotide -> N1-(5-Phospho-alpha-D-ribosyl)-5,6-dimethylbenzimidazole + proton + Nicotinate in the cytosol. Nicotinate-nucleotide dimethylbenzimidazole phosphoribosyltransferase (EC 2.4.2.21), encoded by ECEC1738_RS12330 or WP_001193830.1.
- proton + Nicotinate + 5-Phospho-alpha-D-ribose 1-diphosphate -> Nicotinate D-ribonucleotide + Diphosphate in the cytosol. NAPRTase (EC 2.4.2.11), encoded by ECEC1738_RS19545 or WP_001301736.1.
- Water + Nicotinate D-ribonucleotide -> Nicotinate D-ribonucleoside + hydrogenphosphate in the cytosol. Nicotinate D-Ribonucleotide Phosphohydrolase (EC 3.1.3.-, 3.1.3.5), encoded by ECEC1738_RS21305.
- proton + Nicotinate + alpha-D-Ribose 1-phosphate <-> Nicotinate D-ribonucleoside + hydrogenphosphate in the cytosol. nucleotide phosphatase (EC 2.4.2.1), encoded by ECEC1738_RS24125 or WP_000224877.1.
- L-aspartate + O2 -> Hydrogen peroxide + proton + Iminoaspartate in the cytosol. L-aspartate oxidase (EC 1.4.3.16), encoded by 1005535.3.3589.peg.
- ATP + Nicotinamide adenine dinucleotide -> ADP + proton + Nicotinamide adenine dinucleotide phosphate in the cytosol. NAD Kinase (EC 2.7.1.23), encoded by ECEC1738_RS00775.
- dTTP + Nicotinamide adenine dinucleotide -> dTDP + proton + Nicotinamide adenine dinucleotide phosphate in the cytosol. NAD kinase (dTTP) (EC 2.7.1.23), encoded by ECEC1738_RS00775.
- Water + Nicotinamide adenine dinucleotide phosphate -> Nicotinamide adenine dinucleotide + hydrogenphosphate in the cytosol. NADP phosphatase (EC 3.1.3.-, 3.1.3.1, 3.1.3.2), encoded by WP_001302045.1.
- ATP + proton + NMN -> Nicotinamide adenine dinucleotide + Diphosphate in the cytosol. nicotinamide-nucleotide adenylyltransferase (EC 2.7.7.1, 2.7.7.18), encoded by ECEC1738_RS24100 or ECEC1738_RS00270.
- ADP + proton + NMN -> ATP + N-Ribosylnicotinamide in the cytosol. NMN phosphatase (EC 3.1.3.2), encoded by ECEC1738_RS24100 or ECEC1738_RS23925.
- hydrogenphosphate + N-Ribosylnicotinamide <-> proton + Nicotinamide + alpha-D-Ribose 1-phosphate in the cytosol. Purine-Nucleoside Phosphorylase (EC 2.4.2.-, 2.4.2.1), encoded by ECEC1738_RS24125 or WP_000224877.1.
- Water + Nicotinamide -> Nicotinate + Ammonium in the cytosol. nicotinamidase (EC 3.5.1.19), encoded by ECEC1738_RS13610.
- Nicotinamide adenine dinucleotide + Nicotinamide adenine dinucleotide phosphate - reduced <-> Nicotinamide adenine dinucleotide - reduced + Nicotinamide adenine dinucleotide phosphate in the cytosol. NAD(P) transhydrogenase (B-specific) (EC 1.6.1.1), encoded by (ECEC1738_RS25005 or WP_001120810.1) or ECEC1738_RS14430 or (ECEC1738_RS14435 or WP_000014036.1).

Genes: ECEC1738_RS08940, WP_001094279.1, 1005535.3.3589.peg, ECEC1738_RS00775, WP_001302045.1, 1005535.3.2528.peg, WP_000970087.1, ECEC1738_RS19545, WP_001301736.1, ECEC1738_RS24100, ECEC1738_RS00270, ECEC1738_RS23925, ECEC1738_RS13610, 1005535.3.5438.peg, ECEC1738_RS12330, WP_001193830.1, 1005535.3.341.peg, ECEC1738_RS24125, WP_000224877.1, ECEC1738_RS21305, 1005535.3.942.peg, ECEC1738_RS25005, WP_001120810.1, ECEC1738_RS14430, ECEC1738_RS14435, WP_000014036.1

Subsystem: NAD metabolism